Hyphomicrobium-nitrativorans (paromita98/RECONSTRUCTION-OF-GENOME-SCALE-METABOLIC-MODEL): docosahexaenoate biosynthesis III (6-desaturase, mammals)
Organism: Hyphomicrobium nitrativorans
41 reactions and 2 genes.

- CoA + 3-Oxoadipyl-CoA => Acetyl-CoA + Succinyl-CoA in the cytosol. Succinyl-CoA:acetyl-CoA C-acyltransferase (EC 2.3.1.9, 2.3.1.16), encoded by NC_022997_1_2401796_2400543.
- Acetyl-CoA + Propionyl-CoA <=> CoA + 2-Methylacetoacetyl-CoA in the cytosol. acetyl-CoA:propanoyl-CoA 2-C-acetyltransferase (EC 2.3.1.9, 2.3.1.16), encoded by NC_022997_1_2401796_2400543.
- Acetyl-CoA + Butyryl-CoA <=> CoA + 3-Oxohexanoyl-CoA in the cytosol. butanoyl-CoA:acetyl-CoA C-butanoyltransferase (EC 2.3.1.9, 2.3.1.16), encoded by NC_022997_1_2401796_2400543.
- Acetyl-CoA + Octanoyl-CoA <=> CoA + 3-Oxodecanoyl-CoA in the cytosol. Octanoyl-CoA:acetyl-CoA C-acyltransferase (EC 2.3.1.9, 2.3.1.16), encoded by NC_022997_1_2401796_2400543.
- Acetyl-CoA + Myristoyl-CoA <=> CoA + 3-Oxopalmitoyl-CoA in the cytosol. myristoyl-CoA:acetylCoA C-myristoyltransferase (EC 2.3.1.9, 2.3.1.16), encoded by NC_022997_1_2401796_2400543.
- Acetyl-CoA + Decanoyl-CoA <=> CoA + 3-Oxododecanoyl-CoA in the cytosol. Decanoyl-CoA:acetyl-CoA C-acyltransferase (EC 2.3.1.9, 2.3.1.16), encoded by NC_022997_1_2401796_2400543.
- Acetyl-CoA + Hexanoyl-CoA <=> CoA + 3-Oxooctanoyl-CoA in the cytosol. Hexanoyl-CoA:acetyl-CoA C-acyltransferase (EC 2.3.1.9, 2.3.1.16), encoded by NC_022997_1_2401796_2400543.
- CoA + Benzoyl acetyl-CoA <=> H+ + Acetyl-CoA + Benzoyl-CoA in the cytosol. rxn03796 (EC 2.3.1.9, 2.3.1.16), encoded by NC_022997_1_2401796_2400543.
- Acetyl-CoA + Acyl-CoA <=> CoA + 3-Oxoacyl-CoA in the cytosol. Acyl-CoA:acetyl-CoA C-acyltransferase (EC 2.3.1.9, 2.3.1.16), encoded by NC_022997_1_2401796_2400543.
- Acetyl-CoA + Lauroyl-CoA <=> CoA + 3-Oxotetradecanoyl-CoA in the cytosol. Lauroyl-CoA:acetyl-CoA C-acyltransferase (EC 2.3.1.9, 2.3.1.16), encoded by NC_022997_1_2401796_2400543.
- Acetyl-CoA + OPC6-CoA <=> CoA + 3-Oxo-OPC8-CoA in the cytosol. rxn07681 (EC 2.3.1.9, 2.3.1.16), encoded by NC_022997_1_2401796_2400543.
- Acetyl-CoA + OPC4-CoA <=> CoA + 3-Oxo-OPC6-CoA in the cytosol. rxn07685 (EC 2.3.1.9, 2.3.1.16), encoded by NC_022997_1_2401796_2400543.
- Acetyl-CoA + (+)-7-Isojasmonic acid CoA <=> CoA + 3-Oxo-OPC4-CoA in the cytosol. rxn07689 (EC 2.3.1.9, 2.3.1.16), encoded by NC_022997_1_2401796_2400543.
- Acetyl-CoA + (4Z,7Z,10Z,13Z,16Z,19Z)-Docosahexaenoyl-CoA <=> CoA + (6Z,9Z,12Z,15Z,18Z,21Z)-3-Oxotetracosahexa-6,9,12,15,18,21-enoyl-CoA in the cytosol. rxn07727 (EC 2.3.1.9, 2.3.1.16), encoded by NC_022997_1_2401796_2400543.
- Acetyl-CoA + (4Z,7Z,10Z,13Z,16Z)-Docosapentaenoyl-CoA <=> CoA + (6Z,9Z,12Z,15Z,18Z)-3-Oxotetracosapenta-6,9,12,15,18-enoyl-CoA in the cytosol. rxn07743 (EC 2.3.1.9, 2.3.1.16), encoded by NC_022997_1_2401796_2400543.
- CoA + 7-Methyl-3-oxo-6-octenoyl-CoA <=> Acetyl-CoA + 5-Methylhex-4-enoyl-CoA in the cytosol. 7-methyl-3-oxo-6-octenoyl-CoA:acetyl-CoA C-acyltransferase (EC 2.3.1.9, 2.3.1.16), encoded by NC_022997_1_2401796_2400543.
- CoA + 5-Methyl-3-oxo-4-hexenoyl-CoA <=> H+ + Acetyl-CoA + Dimethylacryloyl-CoA in the cytosol. 3-methylcrotonyl-CoA:acetyl-CoA C-acyltransferase (EC 2.3.1.9, 2.3.1.16), encoded by NC_022997_1_2401796_2400543.
- 3-Hydroxyisovaleryl-CoA <=> H+ + H2O + Dimethylacryloyl-CoA in the cytosol. 3-Hydroxyisopentyl-CoA hydro-lyase (EC 4.2.1.17), encoded by NC_022997_1_2403845_2401908.
- 3-Hydroxypropanoyl-CoA <=> H2O + Acrylyl-CoA in the cytosol. 3-Hydroxypropionyl-CoA hydro-lyase (EC 4.2.1.17), encoded by NC_022997_1_2403845_2401908.
- (S)-3-Hydroxydodecanoyl-CoA <=> H2O + (2E)-Dodecenoyl-CoA in the cytosol. (S)-3-Hydroxydodecanoyl-CoA hydro-lyase (EC 4.2.1.17), encoded by NC_022997_1_2403845_2401908.
- 2-methyl-3-hydroxy-butyryl-CoA <=> H2O + Tiglyl-CoA in the cytosol. (2S,3S)-3-Hydroxy-2-methylbutanoyl-CoA hydro-liase (EC 4.2.1.17), encoded by NC_022997_1_2403845_2401908.
- H+ + H2O + Tiglyl-CoA <=> 3-Hydroxy-2-methyl-butyryl-CoA in the cytosol. Enoyl-CoA-hydratase-1 (EC 4.2.1.17), encoded by NC_022997_1_2403845_2401908.
- H2O + Methacrylyl-CoA <=> (S)-3-Hydroxyisobutyryl-CoA in the cytosol. (S)-3-Hydroxyisobutyryl-CoA hydro-lyase (EC 4.2.1.17), encoded by NC_022997_1_2403845_2401908.
- (S)-3-Hydroxyhexadecanoyl-CoA <=> H2O + (2E)-Hexadecenoyl-CoA in the cytosol. (S)-3-Hydroxyhexadecanoyl-CoA hydro-lyase (EC 4.2.1.17), encoded by NC_022997_1_2403845_2401908.
- (S)-3-Hydroxytetradecanoyl-CoA <=> H2O + (2E)-Tetradecenoyl-CoA in the cytosol. (S)-3-Hydroxytetradecanoyl-CoA hydro-lyase (EC 4.2.1.17), encoded by NC_022997_1_2403845_2401908.
- (S)-Hydroxydecanoyl-CoA <=> H2O + (2E)-Decenoyl-CoA in the cytosol. (S)-Hydroxydecanoyl-CoA hydro-lyase (EC 4.2.1.17), encoded by NC_022997_1_2403845_2401908.
- (S)-Hydroxyoctanoyl-CoA <=> H2O + (2E)-Octenoyl-CoA in the cytosol. (S)-Hydroxyoctanoyl-CoA hydro-lyase (EC 4.2.1.17), encoded by NC_022997_1_2403845_2401908.
- (S)-Hydroxyhexanoyl-CoA <=> H2O + (2E)-Hexenoyl-CoA in the cytosol. (S)-Hydroxyhexanoyl-CoA hydro-lyase (EC 4.2.1.17), encoded by NC_022997_1_2403845_2401908.
- CoA + 3alpha,7alpha-Dihydroxy-5beta-24-oxocholestanoyl-CoA => Propionyl-CoA + Chenodeoxyglycocholoyl-CoA in the cytosol. acetyl-CoA C-acyltransferase, putative / 3-ketoacyl-CoA thiolase, putative (EC 2.3.1.9, 2.3.1.16), encoded by NC_022997_1_2401796_2400543.
- H2O + cis-2-Methyl-5-isopropylhexa-2,5-dienoyl-CoA <=> 3-Hydroxy-2,6-dimethyl-5-methylene-heptanoyl-CoA in the cytosol. cis-2-Methyl-5-isopropylhexa-2,5-dienoyl-CoA hydro-lyase (EC 4.2.1.17), encoded by NC_022997_1_2403845_2401908.
- H2O + trans-2-Methyl-5-isopropylhexa-2,5-dienoyl-CoA <=> 3-Hydroxy-2,6-dimethyl-5-methylene-heptanoyl-CoA in the cytosol. trans-2-Methyl-5-isopropylhexa-2,5-dienoyl-CoA hydro-lyase (EC 4.2.1.17), encoded by NC_022997_1_2403845_2401908.
- H2O + 5-Carboxy-2-pentenoyl-CoA <=> H+ + (3S)-3-Hydroxyadipyl-CoA in the cytosol. (3S)-3-hydroxyacyl-CoA hydro-lyase (EC 4.2.1.17), encoded by NC_022997_1_2403845_2401908.
- (S)-3-Hydroxyacyl-CoA <=> H2O + trans-2-Enoyl-CoA in the cytosol. (3S)-3-Hydroxyacyl-CoA hydro-lyase (EC 4.2.1.17), encoded by NC_022997_1_2403845_2401908.
- (R)-3-Hydroxyacyl-CoA <=> H2O + cis-2,3-Dehydroacyl-CoA in the cytosol. (3R)-3-Hydroxyacyl-CoA hydro-lyase (EC 4.2.1.17), encoded by NC_022997_1_2403845_2401908.
- 3-Hydroxy-OPC8-CoA <=> H2O + trans-2-Enoyl-OPC8-CoA in the cytosol. rxn07679 (EC 4.2.1.17), encoded by NC_022997_1_2403845_2401908.
- 3-Hydroxy-OPC6-CoA <=> H2O + trans-2-Enoyl-OPC6-CoA in the cytosol. rxn07683 (EC 4.2.1.17), encoded by NC_022997_1_2403845_2401908.
- 3-Hydroxy-OPC4-CoA <=> H2O + trans-2-Enoyl-OPC4-CoA in the cytosol. rxn07687 (EC 4.2.1.17), encoded by NC_022997_1_2403845_2401908.
- H2O + (2E)-5-Methylhexa-2,4-dienoyl-CoA <=> 3-Hydroxy-5-methylhex-4-enoyl-CoA in the cytosol. 3-hydroxy-5-methylhex-4-enoyl-CoA hydro-lyase (EC 4.2.1.17), encoded by NC_022997_1_2403845_2401908.
- (S)-3-Hydroxyoctadecanoyl-CoA <=> H2O + (2E)-Octadecenoyl-CoA in the cytosol. 3-hydroxyacyl-CoA dehydratase (3-hydroxyoctadecanoyl-CoA) (EC 4.2.1.17), encoded by NC_022997_1_2403845_2401908.
- CoA + 3-Oxostearoyl-CoA => H+ + Acetyl-CoA + Palmitoyl-CoA in the cytosol. 3-ketoacyl-CoA thiolase (EC 2.3.1.9, 2.3.1.16), encoded by NC_022997_1_2401796_2400543.
- H+ + H2O + Methacrylyl-CoA <=> 3-Hydroxyisobutyryl-CoA in the cytosol. Enoyl-CoA hydratase (EC 4.2.1.17), encoded by NC_022997_1_2403845_2401908.